One subsystem of Path2Models BMID000000140762, a genome-scale metabolic model of Chlorobium phaeobacteroides (strain DSM 266): 1 reaction and 1 gene.
The model assigns no subsystems; reactions are grouped by the KEGG pathway of their KEGG reaction, so a group may be only a fragment of its pathway. Arrows are two-way because the pipeline did not curate directions.

- H(+) + NADH(2-) + campest-4-en-3-one <-> campest-4-en-3beta-ol + NAD(+) in the intracellular. 3-beta-hydroxysteroid dehydrogenase (EC 1.1.1.-, 1.1.1.145), encoded by MetaCyc_GHX4_1714_MONOMER.

Subsystem: Brassinosteroid biosynthesis